Citrate cycle (TCA cycle) in Erysipelotrichaceae bacterium 3 1 53 (metagenomic species pangenome msp_0278)
Subsystem of Gut microbiome atlas model msp_0278, a genome-scale metabolic model of Erysipelotrichaceae bacterium 3 1 53 (metagenomic species pangenome msp_0278). It holds 6 reactions.
The model file names no subsystems; reactions are grouped by the subsystem or pathway that their identifiers have in BiGG, VMH, KEGG or MetaCyc, so a group may be only a fragment of its pathway.

reaction | equation | compartment | EC | gene rule | PMID
Citrate oxaloacetate-lyase ((pro-3S)-CH2COO- -> acetyl-CoA) | H2O + Acetyl-CoA + Oxaloacetate -> CoA + H+ + Citrate | cytosol | 2.3.3.1, 2.3.3.3, 4.1.3.7 | - | -
citrate hydro-lyase | Citrate <-> H2O + cis-Aconitate | cytosol | 4.2.1.3, 4.2.1.4 | - | -
isocitrate hydro-lyase | Isocitrate <-> H2O + cis-Aconitate | cytosol | 4.2.1.3 | - | -
Isocitrate:NAD+ oxidoreductase (decarboxylating) | NAD + Isocitrate -> NADH + CO2 + 2-Oxoglutarate | cytosol | 1.1.1.41, 1.1.1.286 | - | -
(S)-Malate hydro-lyase | L-Malate <-> H2O + Fumarate | cytosol | 4.2.1.2 | - | -
Succinate:ubiquinone oxidoreductase | Succinate + Q <-> Fumarate + QH2 | cytosol | 1.3.5.1 | - | -